Pathway: Ubiquinone and other terpenoid-quinone biosynthesis - Mesorhizobium sp. AR10
KEGG pathway mesu00130
Organism: Mesorhizobium sp. AR10 (Prokaryotes > Bacteria > Alphaproteobacteria > Mesorhizobium)
Derived from the reference map by orthology, which does not show that the pathway is active here.
Only part of this genome's gene assignments is listed here.
Class: Metabolism > Metabolism of cofactors and vitamins

[Reactions]
  4-Hydroxybenzoate + all-trans-Polyprenyl diphosphate => 4-Hydroxy-3-polyprenylbenzoate. all-trans-Polyprenyl diphosphate + 4-Hydroxybenzoate <=> 4-Hydroxy-3-polyprenylbenzoate + Diphosphate (R05000, EC 2.5.1.39). Catalysed by 4-hydroxybenzoate polyprenyltransferase: ubiA (LHFGNBLO_005448).
  2-Methoxy-6-all-trans-polyprenyl-1,4-benzoquinol => 5-Methoxy-2-methyl-3-(all-trans-polyprenyl)benzene-1,4-diol. S-Adenosyl-L-methionine + 2-Methoxy-6-all-trans-polyprenyl-1,4-benzoquinol <=> S-Adenosyl-L-homocysteine + 5-Methoxy-2-methyl-3-(all-trans-polyprenyl)benzene-1,4-diol (R09737, EC 2.1.1.201). Catalysed by demethylmenaquinone methyltransferase / 2-methoxy-6-polyprenyl-1,4-benzoquinol methylase: ubiE (LHFGNBLO_002080).
  Demethylmenaquinol => Menaquinol. Demethylmenaquinol + S-Adenosyl-L-methionine <=> Menaquinol + S-Adenosyl-L-homocysteine (R09736, EC 2.1.1.163). Catalysed by demethylmenaquinone methyltransferase / 2-methoxy-6-polyprenyl-1,4-benzoquinol methylase: ubiE.
  2-Polyprenyl-6-hydroxyphenol => 2-Polyprenyl-6-methoxyphenol. 2-Polyprenyl-6-hydroxyphenol + S-Adenosyl-L-methionine <=> 2-Polyprenyl-6-methoxyphenol + S-Adenosyl-L-homocysteine (R08769, EC 2.1.1.222). Catalysed by 2-polyprenyl-6-hydroxyphenyl methylase / 3-demethylubiquinone-9 3-methyltransferase: ubiG (LHFGNBLO_001805).
  3-Demethylubiquinol => Ubiquinol. S-Adenosyl-L-methionine + 3-Demethylubiquinol <=> S-Adenosyl-L-homocysteine + Ubiquinol (R12657, EC 2.1.1.64). Catalysed by 2-polyprenyl-6-hydroxyphenyl methylase / 3-demethylubiquinone-9 3-methyltransferase: ubiG.
  2-Polyprenyl-6-methoxy-1,4-benzoquinone + S-Adenosyl-L-methionine <=> 2-Polyprenyl-3-methyl-6-methoxy-1,4-benzoquinone + S-Adenosyl-L-homocysteine (R08774). Catalysed by demethylmenaquinone methyltransferase / 2-methoxy-6-polyprenyl-1,4-benzoquinol methylase: ubiE.
